One subsystem of Path2Models BMID000000141954, a genome-scale metabolic model of Salmonella typhimurium (strain 4/74): 1 reaction and 4 genes.
The model assigns no subsystems; reactions are grouped by the KEGG pathway of their KEGG reaction, so a group may be only a fragment of its pathway. Arrows are two-way because the pipeline did not curate directions.

1. Acetyl-CoA:carbon-dioxide ligase (ADP-forming), EC 6.4.1.2
   H(+) + malonyl-CoA(5-) + ADP + phosphate ⇌ acetyl-CoA(4-) + ATP + bicarbonate  (intracellular)
   Genes: STM474_0241 or STM474_2465 or STM474_3541 or STM474_3542
   KEGG R00742

Subsystem: Tetracycline biosynthesis